filtered-Reactions.tbl (DriesClose/Validation-PaRMMoSaHN): dZTP biosynthesis
Organism: an organism or community that the file does not name
4 reactions and 2 genes.

1. ATP:GMP phosphotransferase, EC 2.7.4.8
   H+ + ATP + GMP <-> ADP + GDP  (cytosol)
   Genes: MAHDIM_11015

2. N6-(1,2-dicarboxyethyl)AMP AMP-lyase (fumarate-forming), EC 4.3.2.2
   Adenylosuccinate <-> AMP + Fumarate  (cytosol)
   Genes: MAHDIM_09255

3. 1-(5'-Phosphoribosyl)-5-amino-4-(N-succinocarboxamide)-imidazole AMP-lyase, EC 4.3.2.2
   SAICAR <-> H+ + Fumarate + AICAR  (cytosol)
   Genes: MAHDIM_09255

4. ATP:(d)GMP phosphotransferase, EC 2.7.4.8
   H+ + ATP + dGMP <-> ADP + dGDP  (cytosol)
   Genes: MAHDIM_11015

Genes: MAHDIM_11015, MAHDIM_09255